Metabolic pathways - Oscillatoria nigro-viridis (part 7 of 7)
KEGG pathway oni01100
Organism: Oscillatoria nigro-viridis (Prokaryotes > Bacteria > Cyanobacteriota > Phormidium)
Projected from a reference pathway through KEGG orthologs, so not all of it need apply to this organism.

Further reactions
* Phosphatidylglycerophosphate <=> Phosphatidylglycerol. Phosphatidylglycerophosphate + H2O <=> Phosphatidylglycerol + Orthophosphate (R02029, EC 3.1.3.27). Catalysed by phosphatidylglycerophosphatase: Osc7112_0801.
* D-Glucose 6-phosphate <=> D-Glucose. ATP + D-Glucose <=> ADP + D-Glucose 6-phosphate (R00299, EC 2.7.1.2). Catalysed by glucokinase: Osc7112_0928; glucokinase: Osc7112_1102.
* D-Glucose 6-phosphate <=> D-Fructose 6-phosphate (R00771, EC 5.3.1.9). Catalysed by glucose-6-phosphate isomerase: Osc7112_4888.
* Lactosylceramide <=> Glucosylceramide. Lactosylceramide + H2O <=> Glucosylceramide + D-Galactose (R03355, EC 3.2.1.23). Catalysed by beta-galactosidase: Osc7112_5881.
* Glutathione <=> Cys-Gly. Glutathione + H2O <=> Cys-Gly + L-Glutamate (R00494, EC 3.4.19.13). Catalysed by gamma-glutamyltranspeptidase / glutathione hydrolase: Osc7112_6115.
* Cys-Gly <=> Glycine + L-Cysteine. Cys-Gly + H2O <=> L-Cysteine + Glycine (R00899, EC 3.4.11.1, 3.4.11.2). Catalysed by leucyl aminopeptidase: Osc7112_1940; aminopeptidase N: Osc7112_1997.
* Glutathione <=> (5-L-Glutamyl)-L-amino acid. Glutathione + L-Amino acid <=> Cys-Gly + (5-L-Glutamyl)-L-amino acid (R01262, EC 2.3.2.2). Catalysed by gamma-glutamyltranspeptidase / glutathione hydrolase: Osc7112_6115.
* Glutathione <=> R-S-Glutathione. RX + Glutathione <=> Halide + R-S-Glutathione (R03522, EC 2.5.1.18). Catalysed by glutathione S-transferase: Osc7112_0581, Osc7112_0681, Osc7112_1153, Osc7112_3466, Osc7112_3580, Osc7112_4824, Osc7112_6228.
* R-S-Glutathione <=> R-S-Cysteinylglycine. R-S-Glutathione + H2O <=> R-S-Cysteinylglycine + L-Glutamate (R03916, EC 2.3.2.2). Catalysed by gamma-glutamyltranspeptidase / glutathione hydrolase: Osc7112_6115.
* R-S-Cysteinylglycine <=> S-Substituted L-cysteine. R-S-Cysteinylglycine + H2O <=> S-Substituted L-cysteine + Glycine (R04951, EC 3.4.11.1, 3.4.11.2). Catalysed by leucyl aminopeptidase: Osc7112_1940; aminopeptidase N: Osc7112_1997.
* Glutathione disulfide <=> Glutathione. 2 Glutathione + NADP+ <=> Glutathione disulfide + NADPH + H+ (R00115, EC 1.8.1.7). Catalysed by glutathione reductase (NADPH): Osc7112_2514.
* Glutathione disulfide <=> Glutathione. Hydrogen peroxide + 2 Glutathione <=> Glutathione disulfide + 2 H2O (R00274, EC 1.11.1.9). Catalysed by glutathione peroxidase: Osc7112_4072.
* Glutathione disulfide <=> Glutathione. 2 Glutathione + ROOH <=> Glutathione disulfide + H2O + ROH (R12578, EC 1.11.1.27). Catalysed by glutathione-dependent peroxiredoxin: Osc7112_0026.
* Peptide <=> L-Proline. Peptide + H2O <=> L-Proline + Peptide (R00135, EC 3.4.11.5). Catalysed by proline iminopeptidase: Osc7112_1981.
* 4-Hydroxy-2-oxoglutarate <=> Glyoxylate. 4-Hydroxy-2-oxoglutarate <=> Pyruvate + Glyoxylate (R00470, EC 4.1.3.42). Catalysed by 2-dehydro-3-deoxyphosphogluconate aldolase / (4S)-4-hydroxy-2-oxoglutarate aldolase: Osc7112_3712.
* L-Asparagine <=> L-Aspartate. L-Asparagine + H2O <=> L-Aspartate + Ammonia (R00485, EC 3.5.1.1). Catalysed by L-asparaginase: Osc7112_5053; L-asparaginase / beta-aspartyl-peptidase: Osc7112_4122.
* L-Asparagine <=> L-Aspartate. ATP + L-Aspartate + L-Glutamine + H2O <=> AMP + Diphosphate + L-Asparagine + L-Glutamate (R00578, EC 6.3.5.4). Catalysed by asparagine synthase (glutamine-hydrolysing): Osc7112_1001.
* ITP <=> IMP. ITP + H2O <=> IMP + Diphosphate (R00720, EC 3.6.1.66). Catalysed by XTP/dITP diphosphohydrolase: Osc7112_0951.
* ITP <=> IDP. ATP + IDP <=> ADP + ITP (R00722, EC 2.7.4.6). Catalysed by nucleoside-diphosphate kinase: Osc7112_0809.
* Ethanol <=> Acetaldehyde. Ethanol + NADP+ <=> Acetaldehyde + NADPH + H+ (R00746, EC 1.1.1.2). Catalysed by alcohol dehydrogenase (NADP+): Osc7112_1698.
* Ethanol <=> Acetaldehyde. Ethanol + NAD+ <=> Acetaldehyde + NADH + H+ (R00754, EC 1.1.1.1). Catalysed by S-(hydroxymethyl)glutathione dehydrogenase / alcohol dehydrogenase: Osc7112_3909; acetaldehyde dehydrogenase / alcohol dehydrogenase: Osc7112_5389.
* P1,P4-Bis(5'-uridyl) tetraphosphate <=> UTP. P1,P4-Bis(5'-uridyl) tetraphosphate + H2O <=> UTP + UMP (R00969, EC 3.6.1.17). Catalysed by bis(5'-nucleosidyl)-tetraphosphatase: Osc7112_1387.
* Dolichyl phosphate D-mannose <=> GDP-mannose + Dolichyl phosphate. GDP-mannose + Dolichyl phosphate <=> GDP + Dolichyl phosphate D-mannose (R01009, EC 2.4.1.83). Catalysed by dolichol-phosphate mannosyltransferase: Osc7112_0102, Osc7112_3344.
* D-Ribose <=> D-Ribose 5-phosphate. ATP + D-Ribose <=> ADP + D-Ribose 5-phosphate (R01051, EC 2.7.1.15). Catalysed by ribokinase: Osc7112_6146.
* ADP-ribose <=> D-Ribose 5-phosphate. ADP-ribose + H2O <=> AMP + D-Ribose 5-phosphate (R01054, EC 3.6.1.13, 3.6.1.-). Catalysed by ADP-ribose diphosphatase: Osc7112_4478, Osc7112_6048.
* Butanal <=> Butanoyl-CoA. Butanal + CoA + NAD+ <=> Butanoyl-CoA + NADH + H+ (R01172, EC 1.2.1.10). Catalysed by acetaldehyde dehydrogenase / alcohol dehydrogenase: Osc7112_5389.
* P1,P4-Bis(5'-guanosyl) tetraphosphate <=> GTP. P1,P4-Bis(5'-guanosyl) tetraphosphate + H2O <=> GTP + GMP (R01232, EC 3.6.1.17). Catalysed by bis(5'-nucleosidyl)-tetraphosphatase: Osc7112_1387.
* Acyl-[acyl-carrier protein] <=> trans-2,3-Dehydroacyl-[acyl-carrier protein]. Acyl-[acyl-carrier protein] + NADP+ <=> trans-2,3-Dehydroacyl-[acyl-carrier protein] + NADPH + H+ (R01404, EC 1.3.1.10). Catalysed by enoyl-[acyl-carrier protein] reductase I: Osc7112_5424.
* 5-Methylcytosine <=> Thymine. 5-Methylcytosine + H2O <=> Thymine + Ammonia (R01411, EC 3.5.4.1). Catalysed by cytosine/creatinine deaminase: Osc7112_2823, Osc7112_6012.
* Cob(I)alamin <=> Cobamide coenzyme. ATP + Cob(I)alamin <=> Triphosphate + Cobamide coenzyme (R01492, EC 2.5.1.17). Catalysed by cob(I)alamin adenosyltransferase: Osc7112_5547; cob(I)alamin adenosyltransferase: Osc7112_1732, Osc7112_5676.
* Deoxycytidine <=> dCMP. dCMP + H2O <=> Deoxycytidine + Orthophosphate (R01664, EC 3.1.3.5). Catalysed by 5'/3'-nucleotidase: Osc7112_3442, Osc7112_6083.
* Pyridoxal <=> Pyridoxine. Pyridoxine + NADP+ <=> Pyridoxal + NADPH + H+ (R01708, EC 1.1.1.65). Catalysed by pyridoxine 4-dehydrogenase: Osc7112_3171.
* Pyridoxal <=> Pyridoxamine. Pyridoxamine + H2O + Oxygen <=> Pyridoxal + Ammonia + Hydrogen peroxide (R01710, EC 1.4.3.5). Catalysed by pyridoxamine 5'-phosphate oxidase: Osc7112_5395.
* Pyridoxal <=> Pyridoxine. Pyridoxine + Oxygen <=> Pyridoxal + Hydrogen peroxide (R01711, EC 1.4.3.5). Catalysed by pyridoxamine 5'-phosphate oxidase: Osc7112_5395.
* (R)-S-Lactoylglutathione <=> (R)-Lactate. (R)-S-Lactoylglutathione + H2O <=> Glutathione + (R)-Lactate (R01736, EC 3.1.2.6). Catalysed by hydroxyacylglutathione hydrolase: Osc7112_3605.
* Imidazole-4-acetaldehyde <=> Imidazole-4-acetate. Imidazole-4-acetaldehyde + NAD+ + H2O <=> Imidazole-4-acetate + NADH + H+ (R04065, EC 1.2.1.3). Catalysed by aldehyde dehydrogenase (NAD+): Osc7112_5448.
* N-Methylhistamine <=> Methylimidazole acetaldehyde. N-Methylhistamine + H2O + Oxygen <=> Methylimidazole acetaldehyde + Ammonia + Hydrogen peroxide (R04674, EC 1.4.3.4). Catalysed by monoamine oxidase: Osc7112_1775.
* Nicotinamide-beta-riboside <=> Nicotinamide D-ribonucleotide. Nicotinamide D-ribonucleotide + H2O <=> Nicotinamide-beta-riboside + Orthophosphate (R02323, EC 3.1.3.5). Catalysed by 5'/3'-nucleotidase: Osc7112_3442, Osc7112_6083.
* Nicotinamide D-ribonucleotide <=> NAD+. ATP + Nicotinamide D-ribonucleotide <=> Diphosphate + NAD+ (R00137, EC 2.7.7.18). Catalysed by nicotinate-nucleotide adenylyltransferase: Osc7112_4897, Osc7112_5977.
* Bilirubin <=> Biliverdin. Bilirubin + NAD+ <=> Biliverdin + NADH + H+ (R02391, EC 1.3.1.24). Catalysed by biliverdin reductase: Osc7112_4818.
* Bilirubin <=> Biliverdin. Bilirubin + NADP+ <=> Biliverdin + NADPH + H+ (R02393, EC 1.3.1.24). Catalysed by biliverdin reductase: Osc7112_4818.
* Deoxyuridine <=> dUMP. dUMP + H2O <=> Deoxyuridine + Orthophosphate (R02102, EC 3.1.3.5). Catalysed by 5'/3'-nucleotidase: Osc7112_3442, Osc7112_6083.
* (R)-S-Lactoylglutathione <=> Methylglyoxal. (R)-S-Lactoylglutathione <=> Glutathione + Methylglyoxal (R02530, EC 4.4.1.5). Catalysed by lactoylglutathione lyase: Osc7112_3955.
* beta-D-Fructose 6-phosphate <=> alpha-D-Glucose 6-phosphate. alpha-D-Glucose 6-phosphate <=> beta-D-Fructose 6-phosphate (R02740, EC 5.3.1.9). Catalysed by glucose-6-phosphate isomerase: Osc7112_4888.
* 2-Deoxy-D-ribose 5-phosphate <=> D-Glyceraldehyde 3-phosphate. 2-Deoxy-D-ribose 5-phosphate <=> D-Glyceraldehyde 3-phosphate + Acetaldehyde (R01066, EC 4.1.2.4). Catalysed by deoxyribose-phosphate aldolase: Osc7112_4866.
* 2-Deoxy-D-ribose 5-phosphate <=> Deoxyribose. 2-Deoxy-D-ribose 5-phosphate + ADP <=> Deoxyribose + ATP (R02750, EC 2.7.1.15). Catalysed by ribokinase: Osc7112_6146.
* 3-Oxoacyl-[acyl-carrier protein] <=> (3R)-3-Hydroxyacyl-[acyl-carrier protein]. (3R)-3-Hydroxyacyl-[acyl-carrier protein] + NADP+ <=> 3-Oxoacyl-[acyl-carrier protein] + NADPH + H+ (R02767, EC 1.1.1.100). Catalysed by 3-oxoacyl-[acyl-carrier protein] reductase: Osc7112_0450, Osc7112_5014.
* (3R)-3-Hydroxyacyl-[acyl-carrier protein] <=> trans-2,3-Dehydroacyl-[acyl-carrier protein]. (3R)-3-Hydroxyacyl-[acyl-carrier protein] <=> trans-2,3-Dehydroacyl-[acyl-carrier protein] + H2O (R10208, EC 4.2.1.59). Catalysed by 3-hydroxyacyl-[acyl-carrier-protein] dehydratase: Osc7112_4404.
* UDP-N-acetylmuramoyl-L-alanine <=> UDP-N-acetylmuramoyl-L-alanyl-D-glutamate. ATP + UDP-N-acetylmuramoyl-L-alanine + D-Glutamate <=> ADP + Orthophosphate + UDP-N-acetylmuramoyl-L-alanyl-D-glutamate (R02783, EC 6.3.2.9). Catalysed by UDP-N-acetylmuramoylalanine--D-glutamate ligase: Osc7112_3462.
* UDP-N-acetylmuramoyl-L-alanyl-gamma-D-glutamyl-L-lysine <=> UDPMurNAc(oyl-L-Ala-D-gamma-Glu-L-Lys-D-Ala-D-Ala). ATP + UDP-N-acetylmuramoyl-L-alanyl-gamma-D-glutamyl-L-lysine + D-Alanyl-D-alanine <=> ADP + Orthophosphate + UDPMurNAc(oyl-L-Ala-D-gamma-Glu-L-Lys-D-Ala-D-Ala) (R04573, EC 6.3.2.10). Catalysed by UDP-N-acetylmuramoyl-tripeptide--D-alanyl-D-alanine ligase: Osc7112_4484.
* UDPMurNAc(oyl-L-Ala-D-gamma-Glu-L-Lys-D-Ala-D-Ala) <=> MurAc(oyl-L-Ala-D-gamma-Glu-L-Lys-D-Ala-D-Ala)-diphospho-undecaprenol. UDPMurNAc(oyl-L-Ala-D-gamma-Glu-L-Lys-D-Ala-D-Ala) + di-trans,poly-cis-Undecaprenyl phosphate <=> UMP + MurAc(oyl-L-Ala-D-gamma-Glu-L-Lys-D-Ala-D-Ala)-diphospho-undecaprenol (R05629, EC 2.7.8.13). Catalysed by phospho-N-acetylmuramoyl-pentapeptide-transferase: Osc7112_2044.
* MurAc(oyl-L-Ala-D-gamma-Glu-L-Lys-D-Ala-D-Ala)-diphospho-undecaprenol <=> Undecaprenyl-diphospho-N-acetylmuramoyl-(N-acetylglucosamine)-L-alanyl-gamma-D-glutamyl-L-lysyl-D-alanyl-D-alanine. MurAc(oyl-L-Ala-D-gamma-Glu-L-Lys-D-Ala-D-Ala)-diphospho-undecaprenol + UDP-N-acetyl-alpha-D-glucosamine <=> Undecaprenyl-diphospho-N-acetylmuramoyl-(N-acetylglucosamine)-L-alanyl-gamma-D-glutamyl-L-lysyl-D-alanyl-D-alanine + UDP (R05662, EC 2.4.1.227). Catalysed by UDP-N-acetylglucosamine--N-acetylmuramyl-(pentapeptide) pyrophosphoryl-undecaprenol N-acetylglucosamine transferase: Osc7112_4044.
* P1,P4-Bis(5'-xanthosyl) tetraphosphate <=> XTP. P1,P4-Bis(5'-xanthosyl) tetraphosphate + H2O <=> XTP + Xanthosine 5'-phosphate (R02805, EC 3.6.1.17). Catalysed by bis(5'-nucleosidyl)-tetraphosphatase: Osc7112_1387.
* XTP <=> Xanthosine 5'-phosphate. XTP + H2O <=> Xanthosine 5'-phosphate + Diphosphate (R02720, EC 3.6.1.66). Catalysed by XTP/dITP diphosphohydrolase: Osc7112_0951.
* 5-Hydroxyindoleacetaldehyde <=> Serotonin. Serotonin + H2O + Oxygen <=> 5-Hydroxyindoleacetaldehyde + Ammonia + Hydrogen peroxide (R02908, EC 1.4.3.4). Catalysed by monoamine oxidase: Osc7112_1775.
* Pantetheine <=> Pantetheine 4'-phosphate. ATP + Pantetheine <=> ADP + Pantetheine 4'-phosphate (R02971, EC 2.7.1.33). Catalysed by type III pantothenate kinase: Osc7112_2971.
* N-Formyl-L-aspartate <=> L-Aspartate. N-Formyl-L-aspartate + H2O <=> Formate + L-Aspartate (R00526, EC 3.5.1.15). Catalysed by aspartoacylase: Osc7112_5715.
* UDP-N-acetylmuramoyl-L-alanine <=> UDP-N-acetylmuramate. ATP + UDP-N-acetylmuramate + L-Alanine <=> ADP + Orthophosphate + UDP-N-acetylmuramoyl-L-alanine (R03193, EC 6.3.2.8). Catalysed by UDP-N-acetylmuramate--alanine ligase: Osc7112_4894.
* 4-Trimethylammoniobutanal <=> 4-Trimethylammoniobutanoate. 4-Trimethylammoniobutanal + NAD+ + H2O <=> 4-Trimethylammoniobutanoate + NADH + H+ (R03283, EC 1.2.1.3). Catalysed by aldehyde dehydrogenase (NAD+): Osc7112_5448.
* 2-Carboxy-2,5-dihydro-5-oxofuran-2-acetate <=> 2-Oxo-2,3-dihydrofuran-5-acetate. 2-Carboxy-2,5-dihydro-5-oxofuran-2-acetate <=> 2-Oxo-2,3-dihydrofuran-5-acetate + CO2 (R03470, EC 4.1.1.44). Catalysed by 4-carboxymuconolactone decarboxylase: Osc7112_4762.
* 3'-AMP <=> Adenosine. 3'-AMP + H2O <=> Adenosine + Orthophosphate (R01562, EC 3.1.3.6). Catalysed by 5'/3'-nucleotidase: Osc7112_3442, Osc7112_6083.
* 3'-UMP <=> Uridine. 3'-UMP + H2O <=> Uridine + Orthophosphate (R01877, EC 3.1.3.6). Catalysed by 5'/3'-nucleotidase: Osc7112_3442, Osc7112_6083.
* Cyanate <=> Carbamate. Cyanate + H+ + HCO3- <=> CO2 + Carbamate (R03546, EC 4.2.1.104). Catalysed by cyanate lyase: Osc7112_4079.
* Carbamate <=> Carbamoyl phosphate. ATP + Carbamate <=> ADP + Carbamoyl phosphate (R01395, EC 6.3.5.5). Catalysed by carbamoyl-phosphate synthase large subunit: Osc7112_1107; carbamoyl-phosphate synthase small subunit: Osc7112_2946.
* L-Selenocysteine <=> L-Alanine + Hydrogen selenide. L-Selenocysteine + Reduced acceptor <=> Hydrogen selenide + L-Alanine + Acceptor (R03599, EC 4.4.1.16). Catalysed by cysteine desulfurase / selenocysteine lyase: Osc7112_3266.
* Aminoacetone <=> Methylglyoxal. Aminoacetone + H2O + Oxygen <=> Methylglyoxal + Ammonia + Hydrogen peroxide (R02529, EC 1.4.3.4). Catalysed by monoamine oxidase: Osc7112_1775.
* Glutaminyl-tRNA <=> L-Glutamyl-tRNA(Gln). Glutaminyl-tRNA + L-Glutamate + Orthophosphate + ADP <=> L-Glutamyl-tRNA(Gln) + L-Glutamine + ATP + H2O (R03905, EC 6.3.5.7). Catalysed by aspartyl-tRNA(Asn)/glutamyl-tRNA(Gln) amidotransferase subunit A: Osc7112_2938; aspartyl-tRNA(Asn)/glutamyl-tRNA(Gln) amidotransferase subunit B: Osc7112_1166; aspartyl-tRNA(Asn)/glutamyl-tRNA(Gln) amidotransferase subunit C: Osc7112_0466.
* 3'-CMP <=> Cytidine. 3'-CMP + H2O <=> Cytidine + Orthophosphate (R02370, EC 3.1.3.6). Catalysed by 5'/3'-nucleotidase: Osc7112_3442, Osc7112_6083.
* 5-Hydroxyindoleacetaldehyde <=> 5-Hydroxyindoleacetate. 5-Hydroxyindoleacetaldehyde + NAD+ + H2O <=> 5-Hydroxyindoleacetate + H+ + NADH (R04903, EC 1.2.1.3). Catalysed by aldehyde dehydrogenase (NAD+): Osc7112_5448.
* 5-Hydroxykynurenamine <=> 4,6-Dihydroxyquinoline. 5-Hydroxykynurenamine + H2O + Oxygen <=> 4,6-Dihydroxyquinoline + Ammonia + Hydrogen peroxide + H2O (R04908, EC 1.4.3.4). Catalysed by monoamine oxidase: Osc7112_1775.
* Selenohomocysteine <=> L-Selenomethionine. Selenohomocysteine + 5-Methyltetrahydropteroyltri-L-glutamate <=> L-Selenomethionine + Tetrahydropteroyltri-L-glutamate (R09365, EC 2.1.1.13). Catalysed by 5-methyltetrahydrofolate--homocysteine methyltransferase: Osc7112_0270.
* L-Selenomethionine <=> Selenomethionyl-tRNA(Met). ATP + L-Selenomethionine + tRNA(Met) <=> AMP + Diphosphate + Selenomethionyl-tRNA(Met) (R04773, EC 6.1.1.10). Catalysed by methionyl-tRNA synthetase: Osc7112_2318.
* Guanosine 3'-phosphate <=> Guanosine. Guanosine 3'-phosphate + H2O <=> Guanosine + Orthophosphate (R02148, EC 3.1.3.6). Catalysed by 5'/3'-nucleotidase: Osc7112_3442, Osc7112_6083.
* trans-3-Chloroacrylic acid <=> trans-3-Chloroallyl aldehyde. trans-3-Chloroallyl aldehyde + H2O <=> trans-3-Chloroacrylic acid + 2 H+ (R05237, EC 1.2.1.3). Catalysed by aldehyde dehydrogenase (NAD+): Osc7112_5448.
* trans-3-Chloroallyl aldehyde <=> trans-3-Chloro-2-propene-1-ol. trans-3-Chloro-2-propene-1-ol + NAD+ <=> trans-3-Chloroallyl aldehyde + NADH + H+ (R05233, EC 1.1.1.1). Catalysed by S-(hydroxymethyl)glutathione dehydrogenase / alcohol dehydrogenase: Osc7112_3909; acetaldehyde dehydrogenase / alcohol dehydrogenase: Osc7112_5389.
* cis-3-Chloroacrylic acid <=> cis-3-Chloroallyl aldehyde. cis-3-Chloroallyl aldehyde + H2O <=> cis-3-Chloroacrylic acid + 2 H+ (R05238, EC 1.2.1.3). Catalysed by aldehyde dehydrogenase (NAD+): Osc7112_5448.
* cis-3-Chloroallyl aldehyde <=> cis-3-Chloro-2-propene-1-ol. cis-3-Chloro-2-propene-1-ol + NAD+ <=> cis-3-Chloroallyl aldehyde + NADH + H+ (R05234, EC 1.1.1.1). Catalysed by S-(hydroxymethyl)glutathione dehydrogenase / alcohol dehydrogenase: Osc7112_3909; acetaldehyde dehydrogenase / alcohol dehydrogenase: Osc7112_5389.
* Chloroacetic acid <=> Chloroacetaldehyde. Chloroacetaldehyde + NAD+ + H2O <=> Chloroacetic acid + NADH + H+ (R05286, EC 1.2.1.3). Catalysed by aldehyde dehydrogenase (NAD+): Osc7112_5448.
* cis-2-Chloro-4-carboxymethylenebut-2-en-1,4-olide <=> 2-Chloromaleylacetate. cis-2-Chloro-4-carboxymethylenebut-2-en-1,4-olide + H2O <=> 2-Chloromaleylacetate (R05511, EC 3.1.1.45). Catalysed by carboxymethylenebutenolidase: Osc7112_4540, Osc7112_5128.
* 1-Carboxybiuret <=> Urea-1,3-dicarboxylate. 1-Carboxybiuret + H2O <=> Urea-1,3-dicarboxylate + Ammonia (R12333, EC 3.5.1.131). Catalysed by 1-carboxybiuret hydrolase: Osc7112_2828.
* Cobalt-precorrin 3 <=> Cobalt-precorrin 4. Cobalt-precorrin 3 + S-Adenosyl-L-methionine <=> Cobalt-precorrin 4 + S-Adenosyl-L-homocysteine (R05809, EC 2.1.1.131). Catalysed by cobalt-precorrin 5A hydrolase / cobalt-factor III methyltransferase / precorrin-3B C17-methyltransferase: Osc7112_4157.
* L-Allothreonine <=> Glycine. L-Allothreonine <=> Glycine + Acetaldehyde (R06171, EC 4.1.2.48). Catalysed by threonine aldolase: Osc7112_3824.
* 15(S)-HPETE <=> Arachidonate. Arachidonate + Oxygen <=> 15(S)-HPETE (R01593, EC 1.13.11.33). Catalysed by arachidonate 15-lipoxygenase: Osc7112_5020.
* (R)-Lipoate <=> Lipoyl-AMP. ATP + (R)-Lipoate <=> Diphosphate + Lipoyl-AMP (R07770, EC 6.3.1.20). Catalysed by lipoate---protein ligase: Osc7112_3438.
* 4-Fluoromuconolactone <=> 2-Maleylacetate. 4-Fluoromuconolactone + H2O <=> 2-Maleylacetate + Hydrofluoric acid (R08121, EC 3.1.1.45). Catalysed by carboxymethylenebutenolidase: Osc7112_4540, Osc7112_5128.
* Chlorophyll b <=> Chlorophyllide b. Chlorophyllide b + Phytyl diphosphate <=> Chlorophyll b + Diphosphate (R09067, EC 2.5.1.62). Catalysed by chlorophyll/bacteriochlorophyll a synthase: Osc7112_0816.
* Linamarin <=> Acetone cyanohydrin. Linamarin + H2O <=> Acetone cyanohydrin + beta-D-Glucose (R10040, EC 3.2.1.21). Catalysed by beta-glucosidase: Osc7112_5212.
* L-Allothreonine <=> L-2-Amino-3-oxobutanoic acid. L-Allothreonine + NADP+ <=> L-2-Amino-3-oxobutanoic acid + NADPH + H+ (R10851, EC 1.1.1.381). Catalysed by 3-hydroxy acid dehydrogenase / malonic semialdehyde reductase: Osc7112_4046.
* (S)-2-Aminobutanoate <=> 2-Oxobutanoate. (S)-2-Aminobutanoate + 2-Oxoglutarate <=> 2-Oxobutanoate + L-Glutamate (R10991, EC 2.6.1.42). Catalysed by branched-chain amino acid aminotransferase: Osc7112_3912.
* gamma-L-Glutamyl-L-2-aminobutyrate <=> Ophthalmate. ATP + gamma-L-Glutamyl-L-2-aminobutyrate + Glycine <=> ADP + Orthophosphate + Ophthalmate (R10994, EC 6.3.2.3). Catalysed by glutathione synthase: Osc7112_0301.
* (R)-Lipoate <=> Enzyme N6-(lipoyl)lysine. ATP + (R)-Lipoate + [Lipoyl-carrier protein]-L-lysine <=> Protein N6-(lipoyl)lysine + AMP + Diphosphate (R11143, EC 6.3.1.20). Catalysed by lipoate---protein ligase: Osc7112_3438.
* Acyl-[acyl-carrier protein] <=> Acyl phosphate. Acyl-[acyl-carrier protein] + Orthophosphate <=> Acyl phosphate + Acyl-carrier protein (R12240, EC 2.3.1.274). Catalysed by phosphate acyltransferase: Osc7112_1352.
* (R)-Lipoate <=> Lipoylprotein. ATP + (R)-Lipoate + Glycine cleavage system H <=> Lipoylprotein + AMP + Diphosphate (R12433, EC 6.3.1.20). Catalysed by lipoate---protein ligase: Osc7112_3438.
* Dihydrolipoate <=> Dihydrolipoyl-AMP. ATP + Dihydrolipoate <=> Dihydrolipoyl-AMP + Diphosphate (R12434). Catalysed by lipoate---protein ligase: Osc7112_3438.
* Daidzin <=> Daidzein. Daidzin + H2O <=> Daidzein + beta-D-Glucose (R13051, EC 3.2.1.21). Catalysed by beta-glucosidase: Osc7112_5212.
* Acyl-[acyl-carrier protein] + Malonyl-[acyl-carrier protein] <=> 3-Oxoacyl-[acyl-carrier protein] + CO2 + Acyl-carrier protein (R02768, EC 2.3.1.179). Catalysed by 3-oxoacyl-[acyl-carrier-protein] synthase II: Osc7112_1322, Osc7112_2221.

Other genes on the map
* Osc7112_3247: allophycocyanin alpha subunit apoprotein [K02092]
* Osc7112_3248: allophycocyanin beta subunit apoprotein [K02093]
* Osc7112_3249: phycobilisome core linker protein [K02094]
* Osc7112_5331: allophycocyanin alpha-B subunit apoprotein [K02095]
* Osc7112_1820: phycobilisome core-membrane linker protein [K02096]
* Osc7112_5313: allophycocyanin beta-18 subunit apoprotein [K02097]
* Osc7112_1836: ATP synthase subunit a [K02108]
* Osc7112_1838: ATP synthase F0 subcomplex B' subunit [K02109]
* Osc7112_1839: ATP synthase subunit b [K02109]
* Osc7112_1837: ATP synthase F0 subcomplex C subunit [K02110]
* Osc7112_1841: ATP synthase F1 subcomplex alpha subunit [K02111; EC 7.1.2.2, 7.2.2.1]
* Osc7112_1559: ATP synthase F1 subcomplex beta subunit [K02112; EC 7.1.2.2, 7.2.2.1]
* Osc7112_1840: ATP synthase F1 subcomplex delta subunit [K02113]
* Osc7112_1558: ATP synthase F1 subcomplex epsilon subunit [K02114]
* Osc7112_1842: ATP synthase F1 subcomplex gamma subunit [K02115]
* Osc7112_1279: cytochrome c oxidase subunit I [K02274; EC 7.1.1.9]
* Osc7112_2627: cytochrome c oxidase, subunit I [K02274; EC 7.1.1.9]
* Osc7112_1280: cytochrome c oxidase subunit II [K02275; EC 7.1.1.9]
* Osc7112_2626: cytochrome c oxidase, subunit II [K02275; EC 7.1.1.9]
* Osc7112_1278: Cytochrome-c oxidase [K02276; EC 7.1.1.9]
* Osc7112_2628: Cytochrome-c oxidase [K02276; EC 7.1.1.9]
* Osc7112_2008: phycocyanin, alpha subunit [K02284]
* Osc7112_2009: phycocyanin, beta subunit [K02285]
* Osc7112_2006: Phycobilisome linker polypeptide [K02286]
* Osc7112_2007: Phycobilisome linker polypeptide [K02286]
* Osc7112_2005: CpcD phycobilisome linker domain protein [K02287]
* Osc7112_2004: PBS lyase HEAT domain protein repeat-containing protein [K02288; EC 4.4.1.32]
* Osc7112_2003: PBS lyase HEAT domain protein repeat-containing protein [K02289; EC 4.4.1.32]
* Osc7112_3153: Phycobilisome linker polypeptide [K02290]
* Osc7112_1985: Apocytochrome f [K02634]
* Osc7112_0899: Cytochrome b6 [K02635]
* Osc7112_0898: Cytochrome b6-f complex subunit 4 [K02637]
* Osc7112_1075: ferredoxin (2Fe-2S) [K02639]
* Osc7112_1853: ferredoxin (2Fe-2S) [K02639]
* Osc7112_3946: ferredoxin (2Fe-2S) [K02639]
* Osc7112_4817: ferredoxin (2Fe-2S) [K02639]
* Osc7112_0243: Cytochrome b6-f complex subunit 5 [K02640]
* Osc7112_5854: Ferredoxin--NADP(+) reductase [K02641; EC 1.18.1.2]
* Osc7112_1295: Cytochrome b6-f complex subunit 6 [K02642]
* Osc7112_0381: Cytochrome b6-f complex subunit 7 [K02643]
* Osc7112_5843: photosystem I protein PsaD [K02692]
* Osc7112_4583: Photosystem I reaction center subunit IV [K02693]
* Osc7112_0987: photosystem I reaction center protein PsaF subunit III [K02694]
* Osc7112_0761: photosystem I reaction center subunit VIII [K02696]
* Osc7112_0988: Photosystem I reaction center subunit IX [K02697]
* Osc7112_0307: photosystem I reaction center subunit X-like protein [K02698]
* Osc7112_3434: Photosystem I reaction center subunit PsaK [K02698]
* Osc7112_5079: Photosystem I reaction center subunit PsaK [K02698]
* Osc7112_0762: photosystem I reaction centre subunit XI PsaL [K02699]
* Osc7112_0904: Photosystem I reaction center subunit XII [K02700]
* Osc7112_4551: photosystem one PsaX [K02702]
* Osc7112_0976: photosystem II chlorophyll-binding protein CP47 [K02704]
* Osc7112_1317: photosystem II 44 kDa subunit reaction center protein [K02705]
* Osc7112_3192: Cytochrome b559 subunit alpha [K02707]
* Osc7112_3193: Cytochrome b559 subunit beta [K02708]
* Osc7112_2250: Photosystem II reaction center protein H [K02709]
* Osc7112_0644: Photosystem II reaction center protein I [K02710]
* Osc7112_3195: Photosystem II reaction center protein J [K02711]
* Osc7112_3581: Photosystem II reaction center protein K [K02712]
* Osc7112_3194: Photosystem II reaction center protein L [K02713]
* Osc7112_4193: Photosystem II reaction center protein M [K02714]
* Osc7112_1687: photosystem II manganese-stabilizing protein PsbO [K02716]
* Osc7112_4727: photosystem II oxygen evolving complex protein PsbP [K02717]
* Osc7112_0977: Photosystem II reaction center protein T [K02718]
* Osc7112_4738: Photosystem II 12 kDa extrinsic protein [K02719]
* Osc7112_4835: photosystem II cytochrome PsbV2 [K02720]
* Osc7112_4836: Cytochrome c-550 [K02720]
* Osc7112_3325: Photosystem II reaction center X protein [K02722]
* Osc7112_0610: Photosystem II protein Y [K02723]
* Osc7112_3780: Photosystem II reaction center protein Z [K02724]
* Osc7112_4142: penicillin-binding protein transpeptidase [K03587; EC 3.4.16.4]
* Osc7112_0817: penicillin-binding protein, 1A family [K05366; EC 2.4.99.28, 3.4.16.4]
* Osc7112_2672: penicillin-binding protein, 1A family [K05366; EC 2.4.99.28, 3.4.16.4]
* Osc7112_1032: Phycocyanin [K05376]
* Osc7112_1031: Phycocyanin [K05377]
* Osc7112_1028: Phycobilisome linker polypeptide [K05378]
* Osc7112_1027: Phycobilisome linker polypeptide [K05379]
* Osc7112_1025: phycoerythrin-associated linker protein, CpeR [K05381]
* Osc7112_1030: phycoerythrobilin lyase CpeS [K05382]
* Osc7112_1029: protein of unknown function DUF1001 [K05383]
* Osc7112_1017: PBS lyase HEAT domain protein repeat-containing protein [K05384]
* Osc7112_1033: PBS lyase HEAT domain protein repeat-containing protein [K05385]
* Osc7112_1034: PBS lyase HEAT domain protein repeat-containing protein [K05386]
* Osc7112_3116: penicillin-binding protein 2 [K05515; EC 3.4.16.4]
* Osc7112_5400: penicillin-binding protein 2 [K05515; EC 3.4.16.4]
* Osc7112_0713: D-alanyl-D-alaninecarboxypeptidase/D-alanyl-D-al anine-endopeptidase [K07259; EC 3.4.16.4, 3.4.21.-]
* Osc7112_3691: peptidase M15B and M15C DD-carboxypeptidase VanY/endolysin [K07260; EC 3.4.17.14]
* Osc7112_2013: photosystem II protein Psb27 [K08902]
* Osc7112_1487: Photosystem II reaction center Psb28 protein [K08903]
* Osc7112_3243: cytochrome c class I [K08906]
* Osc7112_4834: Cytochrome c6 [K08906]

Modules complete in this genome
* Lysine biosynthesis, DAP aminotransferase pathway, aspartate => lysine (M00527)
* Tocopherol/tocotorienol biosynthesis, homogentisate + phytyl/geranylgeranyl-PP => tocopherol/tocotorienol (M00112)
* Valine/isoleucine biosynthesis, pyruvate => valine / 2-oxobutanoate => isoleucine (M00019)
* Cysteine biosynthesis, serine => cysteine (M00021)
* Tryptophan biosynthesis, chorismate => tryptophan (M00023)
* C10-C20 isoprenoid biosynthesis, bacteria (M00364)
* Ornithine biosynthesis, glutamate => ornithine (M00028)
* De novo purine biosynthesis, PRPP + glutamine => IMP (M00048)
* Adenine ribonucleotide biosynthesis, IMP => ADP,ATP (M00049)
* Guanine ribonucleotide biosynthesis, IMP => GDP,GTP (M00050)
* Pyrimidine ribonucleotide biosynthesis, UMP => UDP/UTP,CDP/CTP (M00052)
* beta-Oxidation, acyl-CoA synthesis (M00086)
* NAD(P)H:quinone oxidoreductase, chloroplasts and cyanobacteria (M00145)
* Citrate cycle, first carbon oxidation, oxaloacetate => 2-oxoglutarate (M00010)
* Glycolysis, core module involving three-carbon compounds (M00002)
* Pentose phosphate pathway (Pentose phosphate cycle) (M00004)
* PRPP biosynthesis, ribose-5P => PRPP (M00005)
* Pentose phosphate pathway, oxidative phase, glucose-6P => ribulose-5P (M00006)
* Glycolysis (Embden-Meyerhof pathway), glucose => pyruvate (M00001)
* NAD biosynthesis, aspartate => quinolinate => NAD (M00115)
* Pentose phosphate pathway, non-oxidative phase, fructose-6P => ribose-5P (M00007)
* Proline biosynthesis, glutamate => proline (M00015)
* Threonine biosynthesis, aspartate => homoserine => threonine (M00018)
* Heme biosynthesis, plants and bacteria, glutamate => heme (M00121)
* Biotin biosynthesis, pimeloyl-ACP/CoA => biotin (M00123)
* C5 isoprenoid biosynthesis, non-mevalonate pathway (M00096)
* Lycopene biosynthesis, geranylgeranyl-PP => lycopene (M00097)
* Assimilatory sulfate reduction, sulfate => H2S (M00176)
* Cytochrome c oxidase, prokaryotes (M00155)
* Glycine cleavage system (M00621)
* Assimilatory nitrate reduction, nitrate => ammonia (M00531)
* UDP-Gal biosynthesis, Gal => UDP-Gal (M00554)
* Isoleucine biosynthesis, threonine => 2-oxobutanoate => isoleucine (M00570)
* F-type ATPase, prokaryotes and chloroplasts (M00157)
* Leucine biosynthesis, 2-oxoisovalerate => 2-oxoisocaproate (M00432)
* Fatty acid biosynthesis, initiation (M00082)
* Fatty acid biosynthesis, elongation (M00083)
* Photosystem II (M00161)
* CAM (Crassulacean acid metabolism), dark (M00168)
* Pyruvate oxidation, pyruvate => acetyl-CoA (M00307)
* Photosystem I (M00163)
* Reductive pentose phosphate cycle (Calvin cycle) (M00165)
* Arginine biosynthesis, ornithine => arginine (M00844)
* dTDP-L-Rha biosynthesis, Glc-1P => dTDP-L-Rha (M00793)
* Glycogen biosynthesis, glucose-1P => glycogen/starch (M00854)
* Lipoic acid biosynthesis, plants and bacteria, octanoyl-ACP => dihydrolipoyl-E2/H (M00881)
* Molybdenum cofactor biosynthesis, GTP => molybdenum cofactor (M00880)
* Proline degradation, proline => glutamate (M00970)
* Phylloquinone biosynthesis, chorismate (+ phytyl-PP) => phylloquinol (M00932)
* UDP-GlcNAc biosynthesis, prokaryotes, Fru-6P => UDP-GlcNAc (M00909)
* UDP-MurNAc biosynthesis, Fru-6P => UDP-MurNAc (M00995)
* GDP-L-Fuc biosynthesis, GDP-Man => GDP-L-Fuc (M01016)
* PreQ1 biosynthesis, GTP => 7-Aminomethyl-7-deazaguanine (M00988)
* Sulfoquinovosyldiacylglycerol (SQDG) biosynthesis, glucose-1P => SQDG (M01048)
* Ornithine-ammonia cycle (M00978)
* UDP-Galf biosynthesis, UDP-Glc => UDP-Galf (M01004)
* Zeaxanthin biosynthesis, lycopene => beta-carotene => zeaxanthin (M01045)
* GDP-Man biosynthesis, Fru-6P => GDP-Man (M01000)

Related pathways
* Glycolysis / Gluconeogenesis; Citrate cycle (TCA cycle); Pentose phosphate pathway; Pentose and glucuronate interconversions; Fructose and mannose metabolism; Galactose metabolism; Ascorbate and aldarate metabolism; Fatty acid biosynthesis; Fatty acid degradation; Mycolic acid biosynthesis; Ubiquinone and other terpenoid-quinone biosynthesis; Oxidative phosphorylation; Photosynthesis; Photosynthesis - antenna proteins; Arginine biosynthesis; Purine metabolism; Pyrimidine metabolism; Alanine, aspartate and glutamate metabolism; Glycine, serine and threonine metabolism; Monobactam biosynthesis; Cysteine and methionine metabolism; Valine, leucine and isoleucine degradation; Valine, leucine and isoleucine biosynthesis; Lysine biosynthesis; Lysine degradation; Penicillin and cephalosporin biosynthesis; Arginine and proline metabolism; Carbapenem biosynthesis; Histidine metabolism; Tyrosine metabolism; Phenylalanine metabolism; Chlorocyclohexane and chlorobenzene degradation; Benzoate degradation; Fluorobenzoate degradation; Tryptophan metabolism; Phenylalanine, tyrosine and tryptophan biosynthesis; Novobiocin biosynthesis; Phenazine biosynthesis; beta-Alanine metabolism; Taurine and hypotaurine metabolism; Selenocompound metabolism; Cyanoamino acid metabolism; D-Amino acid metabolism; Glutathione metabolism; Starch and sucrose metabolism; Other glycan degradation; Other types of O-glycan biosynthesis; Mannose type O-glycan biosynthesis; Amino sugar and nucleotide sugar metabolism; Streptomycin biosynthesis; Polyketide sugar unit biosynthesis; Acarbose and validamycin biosynthesis; Lipopolysaccharide biosynthesis; Biosynthesis of various nucleotide sugars; O-Antigen repeat unit biosynthesis; Exopolysaccharide biosynthesis; Peptidoglycan biosynthesis; Teichoic acid biosynthesis; Glycerolipid metabolism; Inositol phosphate metabolism; Glycerophospholipid metabolism; Sulfoquinovose metabolism; Sphingolipid metabolism; Pyruvate metabolism; Toluene degradation; Chloroalkane and chloroalkene degradation; Naphthalene degradation; Aminobenzoate degradation; Glyoxylate and dicarboxylate metabolism; Nitrotoluene degradation; Propanoate metabolism; Styrene degradation; Butanoate metabolism; C5-Branched dibasic acid metabolism; One carbon pool by folate; Methane metabolism; Carbon fixation by Calvin cycle; Other carbon fixation pathways; Thiamine metabolism; Riboflavin metabolism; Vitamin B6 metabolism; Nicotinate and nicotinamide metabolism; Pantothenate and CoA biosynthesis; Biotin metabolism; Lipoic acid metabolism; Folate biosynthesis; Atrazine degradation; Porphyrin metabolism; Terpenoid backbone biosynthesis; Carotenoid biosynthesis; Nitrogen metabolism; Sulfur metabolism; Degradation of flavonoids; Biosynthesis of various plant secondary metabolites; Biosynthesis of siderophore group nonribosomal peptides
